metacyc_16_0_correct_with_REVERSE (sthiele/pyasp): neoabietic acid biosynthesis
Organism: an organism or community that the file does not name
5 reactions.
The model file names no subsystems; reactions are grouped by the subsystem or pathway that their identifiers have in BiGG, VMH, KEGG or MetaCyc, so a group may be only a fragment of its pathway.

reaction | equation | compartment | EC | gene rule | PMID
Copalyl-diphosphate diphosphate-lyase (cyclizing) | (+)-copalyl diphosphate: C20H33O7P2 => neoabietadiene: C20H32 + diphosphate: HO7P2 | CCO-CYTOSOL | - | - | -
RXN-8519 | H+: H + neoabietadiene: C20H32 + NADPH: C21H26N7O17P3 + oxygen: O2 => neoabietadienol: C20H32O + NADP+: C21H25N7O17P3 + H2O: H2O | CCO-CYTOSOL | - | - | -
RXN-8520 | H+: H + neoabietadienol: C20H32O + NADPH: C21H26N7O17P3 + oxygen: O2 => neoabietadiene-diol: C20H32O2 + NADP+: C21H25N7O17P3 + H2O: H2O | CCO-CYTOSOL | - | - | -
RXN-8521 | neoabietadiene-diol: C20H32O2 => neoabietadienal: C20H30O + H2O: H2O | CCO-CYTOSOL | - | - | -
RXN-8522 | neoabietadienal: C20H30O + NADPH: C21H26N7O17P3 + oxygen: O2 => neoabietic acid: C20H29O2 + NADP+: C21H25N7O17P3 + H2O: H2O | CCO-CYTOSOL | - | - | -